One subsystem of ecModel_batch (SysBioChalmers/EnzymeConstrained_humanModels), a genome-scale metabolic model of Homo sapiens: 806 reactions and 54 genes (part 2 of 6).

reaction | equation | compartment | EC | gene rule | PMID
Production of Glutaryl Carnitine (No1) | 0.0057438 prot_P50416 [extracellular] + pmet_FAOXC5C5DCc [cytosol] -> CoA [cytosol] + Glutaryl Carnitine [cytosol] | several | - | CPT1A | -
Production of Glutaryl Carnitine (reversible) (arm) | CoA + Glutaryl Carnitine -> pmet_FAOXC5C5DCc_REV | cytosol | - | CPT1A or CPT1B | -
Production of Glutaryl Carnitine (reversible) (No1) | 0.0057438 prot_P50416 [extracellular] + pmet_FAOXC5C5DCc_REV [cytosol] -> H+ [cytosol] + L-carnitine [cytosol] + glutaryl-CoA [cytosol] | several | - | CPT1A | -
Transport of Glutaryl Coenzyme A from Mitochondria into Cytosol (reversible) | glutaryl-CoA [cytosol] -> glutaryl-CoA [mitochondria] | several | - | DBI | -
Transport of Glutaryl Coenzyme A from Mitochondria into Cytosol | glutaryl-CoA [mitochondria] -> glutaryl-CoA [cytosol] | several | - | DBI | -
(3-Hydroxyisovalerylcoa->3-Hydroxyisovalerylcarnitine) (arm) | L-carnitine + 3-Hydroxyisovaleryl Coenzyme A -> pmet_FAOXC5OHc | cytosol | - | CPT1A or CPT1B | -
(3-Hydroxyisovalerylcoa->3-Hydroxyisovalerylcarnitine) (No1) | 0.0057438 prot_P50416 [extracellular] + pmet_FAOXC5OHc [cytosol] -> CoA [cytosol] + 3-Hydroxy-Isovaleryl Carnitine [cytosol] | several | - | CPT1A | -
(3-Hydroxyisovalerylcoa->3-Hydroxyisovalerylcarnitine) (reversible) (arm) | CoA + 3-Hydroxy-Isovaleryl Carnitine -> pmet_FAOXC5OHc_REV | cytosol | - | CPT1A or CPT1B | -
(3-Hydroxyisovalerylcoa->3-Hydroxyisovalerylcarnitine) (reversible) (No1) | 0.0057438 prot_P50416 [extracellular] + pmet_FAOXC5OHc_REV [cytosol] -> L-carnitine [cytosol] + 3-Hydroxyisovaleryl Coenzyme A [cytosol] | several | - | CPT1A | -
Transport of 3-Hydroxyisovalerylcoa from Mitochondria into the Cytosol (reversible) | 3-Hydroxyisovaleryl Coenzyme A [cytosol] -> 3-Hydroxyisovaleryl Coenzyme A [mitochondria] | several | - | DBI | -
Transport of 3-Hydroxyisovalerylcoa from Mitochondria into the Cytosol | 3-Hydroxyisovaleryl Coenzyme A [mitochondria] -> 3-Hydroxyisovaleryl Coenzyme A [cytosol] | several | - | DBI | -
Transport of 11-Octadecenoyl Carnitine into the Mitochondrial Matrix (arm) | L-carnitine + 11-Octadecenoyl Coenzyme A -> pmet_OCD11COACPT1 | cytosol | - | CPT1A or CPT1B | -
Transport of 11-Octadecenoyl Carnitine into the Mitochondrial Matrix (No1) | 0.0057438 prot_P50416 [extracellular] + pmet_OCD11COACPT1 [cytosol] -> CoA [cytosol] + 11-Octadecenoyl Carnitine [cytosol] | several | - | CPT1A | -
Transport of 11-Octadecenoyl Carnitine into the Mitochondrial Matrix | 11-Octadecenoyl Carnitine [cytosol] -> 11-Octadecenoyl Carnitine [mitochondria] | several | - | SLC25A20 | -
Transport of 11-Octadecenoyl Carnitine into the Mitochondrial Matrix (reversible) | 11-Octadecenoyl Carnitine [mitochondria] -> 11-Octadecenoyl Carnitine [cytosol] | several | - | SLC25A20 | -
Transport of 11-Octadecenoyl Carnitine into the Mitochondrial Matrix (reversible) (arm) | CoA + 11-Octadecenoyl Carnitine -> pmet_OCD11COACPT1_REV | cytosol | - | CPT1A or CPT1B | -
Transport of 11-Octadecenoyl Carnitine into the Mitochondrial Matrix (reversible) (No1) | 0.0057438 prot_P50416 [extracellular] + pmet_OCD11COACPT1_REV [cytosol] -> L-carnitine [cytosol] + 11-Octadecenoyl Coenzyme A [cytosol] | several | - | CPT1A | -
Transport of 11-Octadecenoyl Carnitine into the Mitochondrial Matrix (reversible) (No2) | 0.0057438 prot_Q92523 [extracellular] + pmet_OCD11COACPT1_REV [cytosol] -> L-carnitine [cytosol] + 11-Octadecenoyl Coenzyme A [cytosol] | several | - | CPT1B | -
Transport of 11-Octadecenoyl Carnitine into the Mitochondrial Matrix (No1) | CoA [mitochondria] + 11-Octadecenoyl Carnitine [mitochondria] + 0.0057438 prot_P23786 [extracellular] -> L-carnitine [mitochondria] + 11-Octadecenoyl Coenzyme A [mitochondria] | several | - | CPT2 | -
C161 Transport into the Mitochondria (reversible) (No1) | (2E)-hexadecenoyl-CoA [mitochondria] + L-carnitine [mitochondria] + 0.0057438 prot_P23786 [extracellular] -> CoA [mitochondria] + hexadecenoylcarnitine(9) [mitochondria] | several | - | CPT2 | -
C161 Transport into the Mitochondria (No1) | CoA [mitochondria] + hexadecenoylcarnitine(9) [mitochondria] + 0.0057438 prot_P23786 [extracellular] -> (2E)-hexadecenoyl-CoA [mitochondria] + L-carnitine [mitochondria] | several | - | CPT2 | -
Beta Oxidation Fatty Acid (No1) | (2E)-hexadecenoyl-CoA [mitochondria] + 4 CoA [mitochondria] + 3 FAD [mitochondria] + 4 H2O [mitochondria] + 4 NAD+ [mitochondria] + 1.4468e-05 prot_P11310 [extracellular] -> 4 acetyl-CoA [mitochondria] + 3 FADH2 [mitochondria] + 4 H+ [mitochondria] + 4 NADH [mitochondria] + octanoyl-CoA [mitochondria] | several | - | ACADM | -
Acetyl Coenzyme A C-Acyltransferase (reversible) (arm) | acetyl-CoA + Cis-6-Dodecenoyl Coenzyme A -> pmet_RE3006M_REV | mitochondria | - | HADHA or HADHB or ACAA2 | -
Acetyl Coenzyme A C-Acyltransferase (reversible) (No1) | 2.3837e-06 prot_P40939 [extracellular] + pmet_RE3006M_REV [mitochondria] -> CoA [mitochondria] + 3-Oxo-Cis-8-Tetradecenoyl Coenzyme A [mitochondria] | several | - | HADHA | -
Acetyl Coenzyme A C-Acyltransferase (arm) | CoA + 3-Oxo-Cis-8-Tetradecenoyl Coenzyme A -> pmet_RE3006M | mitochondria | - | HADHA or HADHB or ACAA2 | -
Acetyl Coenzyme A C-Acyltransferase (No1) | 2.3837e-06 prot_P40939 [extracellular] + pmet_RE3006M [mitochondria] -> acetyl-CoA [mitochondria] + Cis-6-Dodecenoyl Coenzyme A [mitochondria] | several | - | HADHA | -
Acyl Coenzyme A Oxidase (No1) | O2 [mitochondria] + Cis-6-Dodecenoyl Coenzyme A [mitochondria] + 12.8601 prot_Q15067 [extracellular] -> H2O2 [mitochondria] + trans,cis-lauro-2,6-dienoyl-CoA [mitochondria] | several | - | ACOX1 | -
Acetyl Coenzyme A C-Acyltransferase (No2) | 1.8769e-05 prot_P55084 [extracellular] + pmet_RE3006M [mitochondria] -> acetyl-CoA [mitochondria] + Cis-6-Dodecenoyl Coenzyme A [mitochondria] | several | - | HADHB | -
Acetyl Coenzyme A C-Acyltransferase (No3) | 1.8769e-05 prot_P42765 [extracellular] + pmet_RE3006M [mitochondria] -> acetyl-CoA [mitochondria] + Cis-6-Dodecenoyl Coenzyme A [mitochondria] | several | - | ACAA2 | -
3-Hydroxyacyl Coenzyme A Dehydrogenase (reversible) (arm) | H+ + NADH + 3-Oxo-Cis-8-Tetradecenoyl Coenzyme A -> pmet_RE3005M_REV | mitochondria | - | HSD17B10 or HSD17B4 or HADH | -
3-Hydroxyacyl Coenzyme A Dehydrogenase (reversible) (No1) | 5.4466e-07 prot_Q99714 [extracellular] + pmet_RE3005M_REV [mitochondria] -> NAD+ [mitochondria] + (3S)-3-Hydroxy-Cis-8-Tetradecenoyl Coenzyme A [mitochondria] | several | - | HSD17B10 | -
3-Hydroxyacyl Coenzyme A Dehydrogenase (arm) | NAD+ + (3S)-3-Hydroxy-Cis-8-Tetradecenoyl Coenzyme A -> pmet_RE3005M | mitochondria | - | HSD17B10 or HSD17B4 or HADH | -
3-Hydroxyacyl Coenzyme A Dehydrogenase (No1) | 1.5288e-07 prot_Q99714 [extracellular] + pmet_RE3005M [mitochondria] -> H+ [mitochondria] + NADH [mitochondria] + 3-Oxo-Cis-8-Tetradecenoyl Coenzyme A [mitochondria] | several | - | HSD17B10 | -
3-Hydroxyacyl Coenzyme A Dehydrogenase (No2) | 1.4172e-06 prot_P51659 [extracellular] + pmet_RE3005M [mitochondria] -> H+ [mitochondria] + NADH [mitochondria] + 3-Oxo-Cis-8-Tetradecenoyl Coenzyme A [mitochondria] | several | - | HSD17B4 | -
3-Hydroxyacyl Coenzyme A Dehydrogenase (No3) | 1.5288e-07 prot_Q16836 [extracellular] + pmet_RE3005M [mitochondria] -> H+ [mitochondria] + NADH [mitochondria] + 3-Oxo-Cis-8-Tetradecenoyl Coenzyme A [mitochondria] | several | - | HADH | -
Enoyl Coenzyme A Hydratase (reversible) (arm) | (3S)-3-Hydroxy-Cis-8-Tetradecenoyl Coenzyme A -> pmet_RE3004M_REV | mitochondria | - | HADHA or ECHS1 or HADHB | -
Enoyl Coenzyme A Hydratase (reversible) (No1) | 2.3837e-06 prot_P40939 [extracellular] + pmet_RE3004M_REV [mitochondria] -> H2O [mitochondria] + Trans-2-Cis-8-Tetradecadienoyl Coenzyme A [mitochondria] | several | - | HADHA | -
Dodecenoyl Coenzyme A Isomerase (arm) | Trans-2-Cis-8-Tetradecadienoyl Coenzyme A -> pmet_RE3003M | mitochondria | - | ECI1 or ECI2 | -
Dodecenoyl Coenzyme A Isomerase (No1) | 1.0175e-05 prot_P42126 [extracellular] + pmet_RE3003M [mitochondria] -> Trans-3-Cis-8-Tetradecadienoyl Coenzyme A [mitochondria] | several | - | ECI1 | -
2,4-Dienoyl Coenzyme A Reductase (NADPH) (reversible) (No1) | NADP+ [mitochondria] + Trans-3-Cis-8-Tetradecadienoyl Coenzyme A [mitochondria] + 6.4094e-05 prot_Q16698 [extracellular] -> H+ [mitochondria] + NADPH [mitochondria] + Trans-2-Cis,Cis-4,8-Tetradecatrienoyl Coenzyme A [mitochondria] | several | - | DECR1 | -
2,4-Dienoyl Coenzyme A Reductase (NADPH) (No1) | H+ [mitochondria] + NADPH [mitochondria] + Trans-2-Cis,Cis-4,8-Tetradecatrienoyl Coenzyme A [mitochondria] + 2.924e-05 prot_Q16698 [extracellular] -> NADP+ [mitochondria] + Trans-3-Cis-8-Tetradecadienoyl Coenzyme A [mitochondria] | several | - | DECR1 | -
Dodecenoyl Coenzyme A Isomerase (reversible) (arm) | Trans-3-Cis-8-Tetradecadienoyl Coenzyme A -> pmet_RE3003M_REV | mitochondria | - | ECI1 or ECI2 | -
Dodecenoyl Coenzyme A Isomerase (reversible) (No1) | 1.0175e-05 prot_P42126 [extracellular] + pmet_RE3003M_REV [mitochondria] -> Trans-2-Cis-8-Tetradecadienoyl Coenzyme A [mitochondria] | several | - | ECI1 | -
Enoyl Coenzyme A Hydratase (arm) | H2O + Trans-2-Cis-8-Tetradecadienoyl Coenzyme A -> pmet_RE3004M | mitochondria | - | HADHA or ECHS1 or HADHB | -
Enoyl Coenzyme A Hydratase (No1) | 2.3837e-06 prot_P40939 [extracellular] + pmet_RE3004M [mitochondria] -> (3S)-3-Hydroxy-Cis-8-Tetradecenoyl Coenzyme A [mitochondria] | several | - | HADHA | -
Enoyl Coenzyme A Hydratase (No2) | 4.9017e-08 prot_P30084 [extracellular] + pmet_RE3004M [mitochondria] -> (3S)-3-Hydroxy-Cis-8-Tetradecenoyl Coenzyme A [mitochondria] | several | - | ECHS1 | -
Enoyl Coenzyme A Hydratase (No3) | 1.8769e-05 prot_P55084 [extracellular] + pmet_RE3004M [mitochondria] -> (3S)-3-Hydroxy-Cis-8-Tetradecenoyl Coenzyme A [mitochondria] | several | - | HADHB | -
Dodecenoyl Coenzyme A Isomerase (reversible) (No2) | 1.0175e-05 prot_O75521 [extracellular] + pmet_RE3003M_REV [mitochondria] -> Trans-2-Cis-8-Tetradecadienoyl Coenzyme A [mitochondria] | several | - | ECI2 | -
RE3000M (reversible) (No1) | Trans-2-Cis,Cis-4,8-Tetradecatrienoyl Coenzyme A [mitochondria] + 5.6805e-08 prot_Q13011 [extracellular] -> (3E,5Z,8Z)-Tetradecatrienoyl Coenzyme A [mitochondria] | several | - | ECH1 | -
RE3000M (No1) | (3E,5Z,8Z)-Tetradecatrienoyl Coenzyme A [mitochondria] + 5.6805e-08 prot_Q13011 [extracellular] -> Trans-2-Cis,Cis-4,8-Tetradecatrienoyl Coenzyme A [mitochondria] | several | - | ECH1 | -
Dodecenoyl Coenzyme A Isomerase (reversible) (arm) | (3E,5Z,8Z)-Tetradecatrienoyl Coenzyme A -> pmet_RE2999M_REV | mitochondria | - | ECI1 or ECI2 | -
Dodecenoyl Coenzyme A Isomerase (reversible) (No1) | 1.0175e-05 prot_P42126 [extracellular] + pmet_RE2999M_REV [mitochondria] -> trans-2-cis,cis-5,8-tetradecatrienoyl-CoA [mitochondria] | several | - | ECI1 | -
Dodecenoyl Coenzyme A Isomerase (arm) | trans-2-cis,cis-5,8-tetradecatrienoyl-CoA -> pmet_RE2999M | mitochondria | - | ECI1 or ECI2 | -
Dodecenoyl Coenzyme A Isomerase (No1) | 1.0175e-05 prot_P42126 [extracellular] + pmet_RE2999M [mitochondria] -> (3E,5Z,8Z)-Tetradecatrienoyl Coenzyme A [mitochondria] | several | - | ECI1 | -
Dodecenoyl Coenzyme A Isomerase (No2) | 1.0175e-05 prot_O75521 [extracellular] + pmet_RE2999M [mitochondria] -> (3E,5Z,8Z)-Tetradecatrienoyl Coenzyme A [mitochondria] | several | - | ECI2 | -
Dodecenoyl Coenzyme A Isomerase (reversible) (No2) | 1.0175e-05 prot_O75521 [extracellular] + pmet_RE2999M_REV [mitochondria] -> trans-2-cis,cis-5,8-tetradecatrienoyl-CoA [mitochondria] | several | - | ECI2 | -
Dodecenoyl Coenzyme A Isomerase (No2) | 1.0175e-05 prot_O75521 [extracellular] + pmet_RE3003M [mitochondria] -> Trans-3-Cis-8-Tetradecadienoyl Coenzyme A [mitochondria] | several | - | ECI2 | -
Enoyl Coenzyme A Hydratase (reversible) (No2) | 4.9017e-08 prot_P30084 [extracellular] + pmet_RE3004M_REV [mitochondria] -> H2O [mitochondria] + Trans-2-Cis-8-Tetradecadienoyl Coenzyme A [mitochondria] | several | - | ECHS1 | -
Enoyl Coenzyme A Hydratase (reversible) (No3) | 1.8769e-05 prot_P55084 [extracellular] + pmet_RE3004M_REV [mitochondria] -> H2O [mitochondria] + Trans-2-Cis-8-Tetradecadienoyl Coenzyme A [mitochondria] | several | - | HADHB | -
3-Hydroxyacyl Coenzyme A Dehydrogenase (reversible) (No2) | 1.4172e-06 prot_P51659 [extracellular] + pmet_RE3005M_REV [mitochondria] -> NAD+ [mitochondria] + (3S)-3-Hydroxy-Cis-8-Tetradecenoyl Coenzyme A [mitochondria] | several | - | HSD17B4 | -
3-Hydroxyacyl Coenzyme A Dehydrogenase (reversible) (No3) | 5.4466e-07 prot_Q16836 [extracellular] + pmet_RE3005M_REV [mitochondria] -> NAD+ [mitochondria] + (3S)-3-Hydroxy-Cis-8-Tetradecenoyl Coenzyme A [mitochondria] | several | - | HADH | -
Acetyl Coenzyme A C-Acyltransferase (reversible) (No2) | 0.00019841 prot_P55084 [extracellular] + pmet_RE3006M_REV [mitochondria] -> CoA [mitochondria] + 3-Oxo-Cis-8-Tetradecenoyl Coenzyme A [mitochondria] | several | - | HADHB | -
Acetyl Coenzyme A C-Acyltransferase (reversible) (No3) | 0.00019841 prot_P42765 [extracellular] + pmet_RE3006M_REV [mitochondria] -> CoA [mitochondria] + 3-Oxo-Cis-8-Tetradecenoyl Coenzyme A [mitochondria] | several | - | ACAA2 | -
Beta Oxidation of Med/Long Chain Fatty Acid (No1) | 3 CoA [mitochondria] + 3 FAD [mitochondria] + 3 H2O [mitochondria] + 3 NAD+ [mitochondria] + octanoyl-CoA [mitochondria] + 1.4468e-05 prot_P11310 [extracellular] -> 4 acetyl-CoA [mitochondria] + 3 FADH2 [mitochondria] + 3 H+ [mitochondria] + 3 NADH [mitochondria] | several | - | ACADM | -
Trans-Oct-2-Enoyl Coenzyme A Reductase (arm) | NADP+ + octanoyl-CoA -> pmet_r0633 | mitochondria | - | PECR or MECR | -
Trans-Oct-2-Enoyl Coenzyme A Reductase (No1) | 8.7627e-05 prot_Q9BY49 [extracellular] + pmet_r0633 [mitochondria] -> (2E)-octenoyl-CoA [mitochondria] + H+ [mitochondria] + NADPH [mitochondria] | several | - | PECR | -
Trans-Oct-2-Enoyl Coenzyme A Reductase (reversible) (arm) | (2E)-octenoyl-CoA + H+ + NADPH -> pmet_r0633_REV | mitochondria | - | PECR or MECR | -
Trans-Oct-2-Enoyl Coenzyme A Reductase (reversible) (No1) | 8.7627e-05 prot_Q9BY49 [extracellular] + pmet_r0633_REV [mitochondria] -> NADP+ [mitochondria] + octanoyl-CoA [mitochondria] | several | - | PECR | -
Acyl-CoA Oxidase (arm) | octanoyl-CoA + ubiquinone -> pmet_r1448 | mitochondria | - | ACOX3 or ACOX1 | -
Acyl-CoA Oxidase (No1) | 8.0051e-05 prot_O15254 [extracellular] + pmet_r1448 [mitochondria] -> (2E)-octenoyl-CoA [mitochondria] + ubiquinol [mitochondria] | several | - | ACOX3 | -
Acyl-CoA Oxidase (No2) | 8.0051e-05 prot_Q15067 [extracellular] + pmet_r1448 [mitochondria] -> (2E)-octenoyl-CoA [mitochondria] + ubiquinol [mitochondria] | several | - | ACOX1 | -
Fatty Acid Beta Oxidation (C8->C6), Mitochondrial (No1) | CoA [mitochondria] + FAD [mitochondria] + H2O [mitochondria] + NAD+ [mitochondria] + octanoyl-CoA [mitochondria] + 1.5288e-07 prot_P11310 [extracellular] + 1.5288e-07 prot_P30084 [extracellular] + 1.5288e-07 prot_Q16836 [extracellular] + 1.5288e-07 prot_P42765 [extracellular] -> acetyl-CoA [mitochondria] + FADH2 [mitochondria] + H+ [mitochondria] + hexanoyl-CoA [mitochondria] + NADH [mitochondria] | several | - | ACADM and ECHS1 and HADH and ACAA2 | -
Acyl-CoA Oxidase (arm) | hexanoyl-CoA + ubiquinone -> pmet_r1450 | mitochondria | - | ACOX3 or ACOX1 | -
Acyl-CoA Oxidase (No1) | 0.0031211 prot_O15254 [extracellular] + pmet_r1450 [mitochondria] -> (2E)-hexenoyl-CoA [mitochondria] + ubiquinol [mitochondria] | several | - | ACOX3 | -
Trans-Hex-2-Enoyl Coenzyme A Reductase (arm) | (2E)-hexenoyl-CoA + H+ + NADPH -> pmet_r0791 | mitochondria | - | PECR or MECR | -
Trans-Hex-2-Enoyl Coenzyme A Reductase (No1) | 8.7627e-05 prot_Q9BY49 [extracellular] + pmet_r0791 [mitochondria] -> hexanoyl-CoA [mitochondria] + NADP+ [mitochondria] | several | - | PECR | -
Fatty Acid Beta Oxidation (C6->C4), Mitochondrial (No1) | CoA [mitochondria] + FAD [mitochondria] + H2O [mitochondria] + hexanoyl-CoA [mitochondria] + NAD+ [mitochondria] + 1.5288e-07 prot_P11310 [extracellular] + 1.5288e-07 prot_P30084 [extracellular] + 1.5288e-07 prot_Q16836 [extracellular] + 1.5288e-07 prot_P42765 [extracellular] -> acetyl-CoA [mitochondria] + butyryl-CoA [mitochondria] + FADH2 [mitochondria] + H+ [mitochondria] + NADH [mitochondria] | several | - | ACADM and ECHS1 and HADH and ACAA2 | -
Trans-Hex-2-Enoyl Coenzyme A Reductase (reversible) (arm) | hexanoyl-CoA + NADP+ -> pmet_r0791_REV | mitochondria | - | PECR or MECR | -
Trans-Hex-2-Enoyl Coenzyme A Reductase (reversible) (No1) | 8.7627e-05 prot_Q9BY49 [extracellular] + pmet_r0791_REV [mitochondria] -> (2E)-hexenoyl-CoA [mitochondria] + H+ [mitochondria] + NADPH [mitochondria] | several | - | PECR | -
Fatty Acid Beta Oxidation (C6:1->C4:0), Mitochondrial (No1) | (2E)-hexenoyl-CoA [mitochondria] + CoA [mitochondria] + H2O [mitochondria] + NAD+ [mitochondria] + 1.5288e-07 prot_P30084 [extracellular] + 1.5288e-07 prot_Q16836 [extracellular] + 1.5288e-07 prot_P42765 [extracellular] -> acetyl-CoA [mitochondria] + butyryl-CoA [mitochondria] + H+ [mitochondria] + NADH [mitochondria] | several | - | ECHS1 and HADH and ACAA2 | -
Trans-Hex-2-Enoyl Coenzyme A Reductase (reversible) (No2) | 2.4802e-06 prot_Q9BV79 [extracellular] + pmet_r0791_REV [mitochondria] -> (2E)-hexenoyl-CoA [mitochondria] + H+ [mitochondria] + NADPH [mitochondria] | several | - | MECR | -
Trans-Hex-2-Enoyl Coenzyme A Reductase (No2) | 0.0016244 prot_Q9BV79 [extracellular] + pmet_r0791 [mitochondria] -> hexanoyl-CoA [mitochondria] + NADP+ [mitochondria] | several | - | MECR | -
Acyl-CoA Oxidase (No2) | 0.0031211 prot_Q15067 [extracellular] + pmet_r1450 [mitochondria] -> (2E)-hexenoyl-CoA [mitochondria] + ubiquinol [mitochondria] | several | - | ACOX1 | -
Trans-Oct-2-Enoyl Coenzyme A Reductase (reversible) (No2) | 0.0016244 prot_Q9BV79 [extracellular] + pmet_r0633_REV [mitochondria] -> NADP+ [mitochondria] + octanoyl-CoA [mitochondria] | several | - | MECR | -
Trans-Oct-2-Enoyl Coenzyme A Reductase (No2) | 2.9301e-06 prot_Q9BV79 [extracellular] + pmet_r0633 [mitochondria] -> (2E)-octenoyl-CoA [mitochondria] + H+ [mitochondria] + NADPH [mitochondria] | several | - | MECR | -
Trans-Hexadec-2-Enoyl Coenzyme A Reductase (reversible) (arm) | (2E)-hexadecenoyl-CoA + H+ + NADPH -> pmet_r0309_REV | mitochondria | - | PECR or MECR | -
Trans-Hexadec-2-Enoyl Coenzyme A Reductase (reversible) (No1) | 8.7627e-05 prot_Q9BY49 [extracellular] + pmet_r0309_REV [mitochondria] -> NADP+ [mitochondria] + palmitoyl-CoA [mitochondria] | several | - | PECR | -
Beta Oxidation of Long Chain Fatty Acid (No1) | 7 CoA [mitochondria] + 7 FAD [mitochondria] + 7 H2O [mitochondria] + 7 NAD+ [mitochondria] + palmitoyl-CoA [mitochondria] + 1.4468e-05 prot_P11310 [extracellular] -> 8 acetyl-CoA [mitochondria] + 7 FADH2 [mitochondria] + 7 H+ [mitochondria] + 7 NADH [mitochondria] | several | - | ACADM | -
Beta Oxidation of Long Chain Fatty Acid (No1) | 4 CoA [mitochondria] + 4 FAD [mitochondria] + 4 H2O [mitochondria] + 4 NAD+ [mitochondria] + palmitoyl-CoA [mitochondria] + 1.4468e-05 prot_P11310 [extracellular] -> 4 acetyl-CoA [mitochondria] + 4 FADH2 [mitochondria] + 4 H+ [mitochondria] + 4 NADH [mitochondria] + octanoyl-CoA [mitochondria] | several | - | ACADM | -
Trans-Hexadec-2-Enoyl Coenzyme A Reductase (arm) | NADP+ + palmitoyl-CoA -> pmet_r0309 | mitochondria | - | PECR or MECR | -
Trans-Hexadec-2-Enoyl Coenzyme A Reductase (No1) | 8.7627e-05 prot_Q9BY49 [extracellular] + pmet_r0309 [mitochondria] -> (2E)-hexadecenoyl-CoA [mitochondria] + H+ [mitochondria] + NADPH [mitochondria] | several | - | PECR | -
Trans-Hexadec-2-Enoyl Coenzyme A Reductase (No2) | 2.9301e-06 prot_Q9BV79 [extracellular] + pmet_r0309 [mitochondria] -> (2E)-hexadecenoyl-CoA [mitochondria] + H+ [mitochondria] + NADPH [mitochondria] | several | - | MECR | -
Palmitoyl Coenzyme A:Oxygen 2-Oxidoreductase (arm) | palmitoyl-CoA + ubiquinone -> pmet_r0310 | mitochondria | - | ACADVL or ACOX3 or ACADM or ACOX1 | -
Palmitoyl Coenzyme A:Oxygen 2-Oxidoreductase (No1) | 0.00012801 prot_P49748 [extracellular] + pmet_r0310 [mitochondria] -> (2E)-hexadecenoyl-CoA [mitochondria] + ubiquinol [mitochondria] | several | - | ACADVL | -
Palmitoyl Coenzyme A:Oxygen 2-Oxidoreductase (No2) | 3.5613e-06 prot_O15254 [extracellular] + pmet_r0310 [mitochondria] -> (2E)-hexadecenoyl-CoA [mitochondria] + ubiquinol [mitochondria] | several | - | ACOX3 | -
Palmitoyl Coenzyme A:Oxygen 2-Oxidoreductase (No3) | 1.4468e-05 prot_P11310 [extracellular] + pmet_r0310 [mitochondria] -> (2E)-hexadecenoyl-CoA [mitochondria] + ubiquinol [mitochondria] | several | - | ACADM | -
Palmitoyl Coenzyme A:Oxygen 2-Oxidoreductase (No4) | 3.5613e-06 prot_Q15067 [extracellular] + pmet_r0310 [mitochondria] -> (2E)-hexadecenoyl-CoA [mitochondria] + ubiquinol [mitochondria] | several | - | ACOX1 | -
Fatty Acid Beta Oxidation (C16->C14), Mitochondrial (No1) | CoA [mitochondria] + FAD [mitochondria] + H2O [mitochondria] + NAD+ [mitochondria] + palmitoyl-CoA [mitochondria] + 1.8769e-05 prot_P49748 [extracellular] + 1.8769e-05 prot_P40939 [extracellular] + 1.8769e-05 prot_P55084 [extracellular] -> acetyl-CoA [mitochondria] + FADH2 [mitochondria] + H+ [mitochondria] + myristoyl-CoA [mitochondria] + NADH [mitochondria] | several | - | ACADVL and HADHA and HADHB | -
Beta Oxidation of Long Chain Fatty Acid (No1) | 6 CoA [mitochondria] + 6 FAD [mitochondria] + 6 H2O [mitochondria] + myristoyl-CoA [mitochondria] + 6 NAD+ [mitochondria] + 1.4468e-05 prot_P11310 [extracellular] -> 7 acetyl-CoA [mitochondria] + 6 FADH2 [mitochondria] + 6 H+ [mitochondria] + 6 NADH [mitochondria] | several | - | ACADM | -
Trans-Tetradec-2-Enoyl Coenzyme A Reductase (arm) | myristoyl-CoA + NADP+ -> pmet_r0652 | mitochondria | - | PECR or MECR | -
Trans-Tetradec-2-Enoyl Coenzyme A Reductase (No1) | 8.7627e-05 prot_Q9BY49 [extracellular] + pmet_r0652 [mitochondria] -> (2E)-tetradecenoyl-CoA [mitochondria] + H+ [mitochondria] + NADPH [mitochondria] | several | - | PECR | -
Trans-Tetradec-2-Enoyl Coenzyme A Reductase (reversible) (arm) | (2E)-tetradecenoyl-CoA + H+ + NADPH -> pmet_r0652_REV | mitochondria | - | PECR or MECR | -
Trans-Tetradec-2-Enoyl Coenzyme A Reductase (reversible) (No1) | 8.7627e-05 prot_Q9BY49 [extracellular] + pmet_r0652_REV [mitochondria] -> myristoyl-CoA [mitochondria] + NADP+ [mitochondria] | several | - | PECR | -
Acyl-CoA Oxidase (arm) | myristoyl-CoA + ubiquinone -> pmet_r1449 | mitochondria | - | ACOX3 or ACOX1 | -
Acyl-CoA Oxidase (No1) | 12.8601 prot_O15254 [extracellular] + pmet_r1449 [mitochondria] -> (2E)-tetradecenoyl-CoA [mitochondria] + ubiquinol [mitochondria] | several | - | ACOX3 | -
Acyl-CoA Oxidase (No2) | 12.8601 prot_Q15067 [extracellular] + pmet_r1449 [mitochondria] -> (2E)-tetradecenoyl-CoA [mitochondria] + ubiquinol [mitochondria] | several | - | ACOX1 | -
Fatty Acid Beta Oxidation (C14->C12), Mitochondrial (No1) | CoA [mitochondria] + FAD [mitochondria] + H2O [mitochondria] + myristoyl-CoA [mitochondria] + NAD+ [mitochondria] + 6.825e-06 prot_P49748 [extracellular] + 6.825e-06 prot_P40939 [extracellular] + 6.825e-06 prot_P55084 [extracellular] -> acetyl-CoA [mitochondria] + FADH2 [mitochondria] + H+ [mitochondria] + lauroyl-CoA [mitochondria] + NADH [mitochondria] | several | - | ACADVL and HADHA and HADHB | -
Trans-Dodec-2-Enoyl Coenzyme A Reductase (arm) | lauroyl-CoA + NADP+ -> pmet_r0638 | mitochondria | - | PECR or MECR | -
Trans-Dodec-2-Enoyl Coenzyme A Reductase (No1) | 8.7627e-05 prot_Q9BY49 [extracellular] + pmet_r0638 [mitochondria] -> (2E)-dodecenoyl-CoA [mitochondria] + H+ [mitochondria] + NADPH [mitochondria] | several | - | PECR | -
Trans-Dodec-2-Enoyl Coenzyme A Reductase (reversible) (arm) | (2E)-dodecenoyl-CoA + H+ + NADPH -> pmet_r0638_REV | mitochondria | - | PECR or MECR | -
Trans-Dodec-2-Enoyl Coenzyme A Reductase (reversible) (No1) | 8.7627e-05 prot_Q9BY49 [extracellular] + pmet_r0638_REV [mitochondria] -> lauroyl-CoA [mitochondria] + NADP+ [mitochondria] | several | - | PECR | -
Acyl-CoA Oxidase (arm) | lauroyl-CoA + ubiquinone -> pmet_r1447 | mitochondria | - | ACOX3 or ACOX1 | -
Acyl-CoA Oxidase (No1) | 12.8601 prot_O15254 [extracellular] + pmet_r1447 [mitochondria] -> (2E)-dodecenoyl-CoA [mitochondria] + ubiquinol [mitochondria] | several | - | ACOX3 | -
Acyl-CoA Oxidase (No2) | 12.8601 prot_Q15067 [extracellular] + pmet_r1447 [mitochondria] -> (2E)-dodecenoyl-CoA [mitochondria] + ubiquinol [mitochondria] | several | - | ACOX1 | -
Fatty Acid Beta Oxidation (C12->C10), Mitochondrial (No1) | CoA [mitochondria] + FAD [mitochondria] + H2O [mitochondria] + lauroyl-CoA [mitochondria] + NAD+ [mitochondria] + 1.5288e-07 prot_P11310 [extracellular] + 1.5288e-07 prot_P30084 [extracellular] + 1.5288e-07 prot_Q16836 [extracellular] + 1.5288e-07 prot_P42765 [extracellular] -> acetyl-CoA [mitochondria] + decanoyl-CoA [mitochondria] + FADH2 [mitochondria] + H+ [mitochondria] + NADH [mitochondria] | several | - | ACADM and ECHS1 and HADH and ACAA2 | -
Trans-Dec-2-Enoyl Coenzyme A Reductase (arm) | decanoyl-CoA + NADP+ -> pmet_r0735 | mitochondria | - | PECR or MECR | -
Trans-Dec-2-Enoyl Coenzyme A Reductase (No1) | 8.7627e-05 prot_Q9BY49 [extracellular] + pmet_r0735 [mitochondria] -> (2E)-decenoyl-CoA [mitochondria] + H+ [mitochondria] + NADPH [mitochondria] | several | - | PECR | -
Fatty Acid Beta Oxidation (C10:1->C8), Mitochondrial (No1) | (2E)-decenoyl-CoA [mitochondria] + CoA [mitochondria] + H2O [mitochondria] + NAD+ [mitochondria] + 1.5288e-07 prot_P30084 [extracellular] + 1.5288e-07 prot_Q16836 [extracellular] + 1.5288e-07 prot_P42765 [extracellular] -> acetyl-CoA [mitochondria] + H+ [mitochondria] + NADH [mitochondria] + octanoyl-CoA [mitochondria] | several | - | ECHS1 and HADH and ACAA2 | -
Trans-Dec-2-Enoyl Coenzyme A Reductase (reversible) (arm) | (2E)-decenoyl-CoA + H+ + NADPH -> pmet_r0735_REV | mitochondria | - | PECR or MECR | -
Trans-Dec-2-Enoyl Coenzyme A Reductase (reversible) (No1) | 8.7627e-05 prot_Q9BY49 [extracellular] + pmet_r0735_REV [mitochondria] -> decanoyl-CoA [mitochondria] + NADP+ [mitochondria] | several | - | PECR | -
Acyl-CoA Oxidase (arm) | decanoyl-CoA + ubiquinone -> pmet_r1451 | mitochondria | - | ACOX3 or ACOX1 | -
Acyl-CoA Oxidase (No1) | 0.00018155 prot_O15254 [extracellular] + pmet_r1451 [mitochondria] -> (2E)-decenoyl-CoA [mitochondria] + ubiquinol [mitochondria] | several | - | ACOX3 | -
Acyl-CoA Oxidase (No2) | 0.00018155 prot_Q15067 [extracellular] + pmet_r1451 [mitochondria] -> (2E)-decenoyl-CoA [mitochondria] + ubiquinol [mitochondria] | several | - | ACOX1 | -
Fatty Acid Beta Oxidation (C10->Ohc10), Mitochondrial (No1) | decanoyl-CoA [mitochondria] + FAD [mitochondria] + H2O [mitochondria] + 2.3742e-05 prot_P11310 [extracellular] + 2.3742e-05 prot_P30084 [extracellular] -> (S)-hydroxydecanoyl-CoA [mitochondria] + FADH2 [mitochondria] | several | - | ACADM and ECHS1 | -
Fatty Acid Beta Oxidation (C10->C8), Mitochondrial (No1) | CoA [mitochondria] + decanoyl-CoA [mitochondria] + FAD [mitochondria] + H2O [mitochondria] + NAD+ [mitochondria] + 1.5288e-07 prot_P11310 [extracellular] + 1.5288e-07 prot_P30084 [extracellular] + 1.5288e-07 prot_Q16836 [extracellular] + 1.5288e-07 prot_P42765 [extracellular] -> acetyl-CoA [mitochondria] + FADH2 [mitochondria] + H+ [mitochondria] + NADH [mitochondria] + octanoyl-CoA [mitochondria] | several | - | ACADM and ECHS1 and HADH and ACAA2 | -
Trans-Dec-2-Enoyl Coenzyme A Reductase (reversible) (No2) | 0.0016244 prot_Q9BV79 [extracellular] + pmet_r0735_REV [mitochondria] -> decanoyl-CoA [mitochondria] + NADP+ [mitochondria] | several | - | MECR | -
Trans-Dec-2-Enoyl Coenzyme A Reductase (No2) | 2.9301e-06 prot_Q9BV79 [extracellular] + pmet_r0735 [mitochondria] -> (2E)-decenoyl-CoA [mitochondria] + H+ [mitochondria] + NADPH [mitochondria] | several | - | MECR | -
Fatty Acid Beta Oxidation (C12->Ohc12), Mitochondrial (No1) | FAD [mitochondria] + H2O [mitochondria] + lauroyl-CoA [mitochondria] + 1.4468e-05 prot_P11310 [extracellular] + 1.4468e-05 prot_P30084 [extracellular] -> (S)-3-hydroxydodecanoyl-CoA [mitochondria] + FADH2 [mitochondria] | several | - | ACADM and ECHS1 | -
Trans-Dodec-2-Enoyl Coenzyme A Reductase (reversible) (No2) | 0.0016244 prot_Q9BV79 [extracellular] + pmet_r0638_REV [mitochondria] -> lauroyl-CoA [mitochondria] + NADP+ [mitochondria] | several | - | MECR | -
Trans-Dodec-2-Enoyl Coenzyme A Reductase (No2) | 2.9301e-06 prot_Q9BV79 [extracellular] + pmet_r0638 [mitochondria] -> (2E)-dodecenoyl-CoA [mitochondria] + H+ [mitochondria] + NADPH [mitochondria] | several | - | MECR | -
Fatty Acid Beta Oxidation (C14->C14Oh), Mitochondrial (No1) | FAD [mitochondria] + H2O [mitochondria] + myristoyl-CoA [mitochondria] + 2.3837e-06 prot_P49748 [extracellular] + 2.3837e-06 prot_P40939 [extracellular] -> (S)-3-hydroxytetradecanoyl-CoA [mitochondria] + FADH2 [mitochondria] | several | - | ACADVL and HADHA | -
Carnitine Transferase (reversible) (No1) | L-carnitine [mitochondria] + myristoyl-CoA [mitochondria] + 0.0057438 prot_P23786 [extracellular] -> CoA [mitochondria] + tetradecenoylcarnitine(5) [mitochondria] | several | - | CPT2 | -
Carnitine Transferase (No1) | CoA [mitochondria] + tetradecenoylcarnitine(5) [mitochondria] + 0.0057438 prot_P23786 [extracellular] -> L-carnitine [mitochondria] + myristoyl-CoA [mitochondria] | several | - | CPT2 | -
Transport of Octadecenoyl Coenzyme A into Mitochondrial Matrix (reversible) (No1) | L-carnitine [mitochondria] + oleoyl-CoA [mitochondria] + 0.0057438 prot_P23786 [extracellular] -> CoA [mitochondria] + octadecenoylcarnitine(5) [mitochondria] | several | - | CPT2 | -
Transport of Octadecenoyl Coenzyme A into Mitochondrial Matrix (No1) | CoA [mitochondria] + octadecenoylcarnitine(5) [mitochondria] + 0.0057438 prot_P23786 [extracellular] -> L-carnitine [mitochondria] + oleoyl-CoA [mitochondria] | several | - | CPT2 | -
Carnitine Transferase (reversible) (No1) | (2E)-octadecenoyl-CoA [mitochondria] + L-carnitine [mitochondria] + 0.0057438 prot_P23786 [extracellular] -> (9E)-octadecenoylcarnitine [mitochondria] + CoA [mitochondria] | several | - | CPT2 | -
Carnitine Transferase (No1) | (9E)-octadecenoylcarnitine [mitochondria] + CoA [mitochondria] + 0.0057438 prot_P23786 [extracellular] -> (2E)-octadecenoyl-CoA [mitochondria] + L-carnitine [mitochondria] | several | - | CPT2 | -
Beta Oxidation Fatty Acid (No1) | (2E)-octadecenoyl-CoA [mitochondria] + 5 CoA [mitochondria] + 4 FAD [mitochondria] + 5 H2O [mitochondria] + 5 NAD+ [mitochondria] + 1.4468e-05 prot_P11310 [extracellular] -> 5 acetyl-CoA [mitochondria] + 4 FADH2 [mitochondria] + 5 H+ [mitochondria] + 5 NADH [mitochondria] + octanoyl-CoA [mitochondria] | several | - | ACADM | -
Carnitine Transferase (reversible) (No1) | L-carnitine [mitochondria] + linolenoyl-CoA [mitochondria] + 0.0057438 prot_P23786 [extracellular] -> CoA [mitochondria] + Alpha-Linolenyl Carnitine [mitochondria] | several | - | CPT2 | -
Carnitine Transferase (No1) | CoA [mitochondria] + Alpha-Linolenyl Carnitine [mitochondria] + 0.0057438 prot_P23786 [extracellular] -> L-carnitine [mitochondria] + linolenoyl-CoA [mitochondria] | several | - | CPT2 | -
R Group Transport into the Mitochondria (reversible) (No1) | L-carnitine [mitochondria] + R Total 2 Coenzyme A [mitochondria] + 0.0057438 prot_P23786 [extracellular] -> CoA [mitochondria] + R Total 2 Carnitine [mitochondria] | several | - | CPT2 | -
R Group Transport into the Mitochondria (No1) | CoA [mitochondria] + R Total 2 Carnitine [mitochondria] + 0.0057438 prot_P23786 [extracellular] -> L-carnitine [mitochondria] + R Total 2 Coenzyme A [mitochondria] | several | - | CPT2 | -
R Group Transport into the Mitochondria (reversible) (No1) | L-carnitine [mitochondria] + R Total 3 Coenzyme A [mitochondria] + 0.0057438 prot_P23786 [extracellular] -> CoA [mitochondria] + R Total 3 Carnitine [mitochondria] | several | - | CPT2 | -

Subsystem: Fatty acid oxidation